One subsystem of Path2Models BMID000000140698, a genome-scale metabolic model of Blochmannia pennsylvanicus (strain BPEN): 5 reactions and 2 genes.
The model assigns no subsystems; reactions are grouped by the KEGG pathway of their KEGG reaction, so a group may be only a fragment of its pathway. Arrows are two-way because the pipeline did not curate directions.

1. alpha-D-Glucose 1-phosphate 1,6-phosphomutase, EC 5.4.2.10, 5.4.2.2, 5.4.2.5, 5.4.2.6, 5.4.2.8
   alpha-D-glucose 6-phosphate(2-) ⇌ alpha-D-glucose 1-phosphate(2-)  (intracellular)
   Genes: BPEN_335
   KEGG R00959

2. ATP:D-tagatose-6-phosphate 1-phosphotransferase, EC 2.7.1.11, 2.7.1.144, 2.7.1.145, 2.7.1.56
   H(+) + D-tagatose 1,6-bisphosphate + ADP ⇌ ATP + D-tagatofuranose 6-phosphate(2-)  (intracellular)
   Genes: BPEN_624
   KEGG R03236

3. CTP:D-Tagatose 6-phosphate 1-phosphotransferase, EC 2.7.1.11
   2 H(+) + D-tagatose 1,6-bisphosphate + CDP ⇌ CTP(3-) + D-tagatofuranose 6-phosphate(2-)  (intracellular)
   Genes: BPEN_624
   KEGG R03237

4. UTP:D-Tagatose 6-phosphate 1-phosphotransferase, EC 2.7.1.11
   2 H(+) + D-tagatose 1,6-bisphosphate + UDP ⇌ UTP (3-) + D-tagatofuranose 6-phosphate(2-)  (intracellular)
   Genes: BPEN_624
   KEGG R03238

5. ITP:D-Tagatose 6-phosphate 1-phosphotransferase, EC 2.7.1.11
   2 H(+) + D-tagatose 1,6-bisphosphate + IDP ⇌ ITP(3-) + D-tagatofuranose 6-phosphate(2-)  (intracellular)
   Genes: BPEN_624
   KEGG R03239

Subsystem: Galactose metabolism